One subsystem of filtered-Reactions.tbl (DriesClose/Validation-PaRMMoSaHN), a genome-scale metabolic model of an organism or community that the file does not name: 4 reactions and 1 gene.

reaction | equation | compartment | EC | gene rule | PMID
D-glucose-6-phosphate aldose-ketose-isomerase | D-glucose-6-phosphate <-> D-fructose-6-phosphate | cytosol | 5.3.1.9 | HFBJIN_01820 | -
beta-D-Glucose 6-phosphate ketol-isomerase | beta-D-Glucose 6-phosphate <-> D-fructose-6-phosphate | cytosol | 5.3.1.9 | HFBJIN_01820 | -
alpha-D-Glucose 6-phosphate ketol-isomerase | D-glucose-6-phosphate <-> beta-D-Glucose 6-phosphate | cytosol | 5.3.1.9 | HFBJIN_01820 | -
alpha-D-Glucose 6-phosphate ketol-isomerase | 6-O-phosphonato-alpha-D-glucopyranose <-> 6-O-phosphonato-beta-D-fructofuranose | cytosol | 5.3.1.9 | HFBJIN_01820 | -

Subsystem: sucrose biosynthesis III